SRR9219891.asm1 (Gibbons-Lab/2021_microbiome_course_data): Carbohydrates and related molecules
Organism: an organism or community that the file does not name
17 reactions and 13 genes.
The model file names no subsystems; reactions are grouped by the subsystem or pathway that their identifiers have in BiGG, VMH, KEGG or MetaCyc, so a group may be only a fragment of its pathway.

reaction | equation | compartment | EC | gene rule | PMID
Aldehyde dehydrogenase  propanal  NAD | H2O + NAD+ + Propanal -> 2 H+ + NADH + Propionate (n-C3:0) | cytosol | - | k141_22_172 | -
Aldehyde dehydrogenase  aminoacetaldehyde  NAD | Aminoacetaldehyde C2H5NO + H2O + NAD+ -> Glycine + 2 H+ + NADH | cytosol | - | k141_22_172 | -
Aldehyde dehydrogenase  pentanal  NAD | H2O + NAD+ + Pentanal -> 2 H+ + NADH + Pentanoate | cytosol | 1.2.1.19, 1.2.1.24, 1.2.1.3 | k141_22_172 | -
Aldehyde dehydrogenase  hexanal  NAD | H2O + Hexanal + NAD+ -> 2 H+ + Hexanoate (n-C6:0) + NADH | cytosol | 1.2.1.3, 1.2.1.36, 1.2.1.48, 1.2.1.5 | k141_22_172 | -
Arabinose reductase | L-Arabinose + H+ + NADPH <-> L Arabinitol + NADP+ | cytosol | 1.1.1.2, 1.1.1.21 | k141_94_258 | -
Beta glucosidase  cellobiose | Cellobiose + H2O -> 2 D-Glucose | extracellular space | 3.2.1.21, 3.2.1.74 | k141_61_85 or k141_95_187 | -
Beta glucosidase  methyl alpha D glucoside | H2O + Alpha Methyl D glucoside -> D-Glucose + Methanol | extracellular space | 3.2.1.21 | k141_95_187 | -
Beta glucosidase | H2O + Beta Methylglucoside -> D-Glucose + Methanol | extracellular space | 3.2.1.21 | k141_95_187 | -
Galactarate dehydratase | D Galactarate -> 5 Dehydro 4 deoxy D glucarate + H2O | cytosol | 4.2.1.42 | k141_94_138 | -
5 dehydro 4 deoxyglucarate aldolase | 5 Dehydro 4 deoxy D glucarate -> 2 Hydroxy 3 oxopropanoate + Pyruvate | cytosol | 4.1.2.20 | - | -
2 hydroxy 3 oxopropionate reductase  NAD | (R)-Glycerate + NAD+ <-> 2 Hydroxy 3 oxopropanoate + H+ + NADH | cytosol | 1.1.1.60 | k141_94_141 | -
Glucarate dehydratase | D-Glucarate -> 5 Dehydro 4 deoxy D glucarate + H2O | cytosol | 4.2.1.40 | k141_70_153 | -
Glyoxalate carboligase | 2 Glyoxylate + H+ -> 2 Hydroxy 3 oxopropanoate + CO2 | cytosol | 4.1.1.47 | k141_117_4 | -
Inositol catabolic reactions  lumped | 2-Inosose + ATP -> ADP + Dihydroxyacetone phosphate + 2 H+ + Malonate semialdehyde | cytosol | - | k141_94_127 | -
Methyl cis aconitase | 2-Methylcitrate <-> Methylisocitrate | cytosol | - | k141_22_154 | -
B phosphoglucomutase | Beta D glucose 6 phosphate <-> Beta D Glucose 1 phosphate | cytosol | 5.4.2.6 | k141_28_142 or k141_40_41 | -
Salicin 6 phosphate glucohydrolase | H2O + Salicin 6-phosphate -> 2 Hydroxymethyl phenol + D-Glucose 6-phosphate | cytosol | 3.2.1.86 | k141_111_236 or k141_61_85 or (k141_111_236 and k141_61_85) | -

Genes: k141_22_172, k141_94_258, k141_61_85, k141_95_187, k141_94_138, k141_70_153, k141_117_4, k141_94_141, k141_94_127, k141_22_154, k141_28_142, k141_40_41, k141_111_236